gondoate biosynthesis (anaerobic) in an organism or community that the file does not name
Subsystem of PC (cumbof/muODE), a genome-scale metabolic model of an organism or community that the file does not name. It holds 75 reactions and 6 genes.

1. Dodecanoyl-[acyl-carrier protein]:malonyl-CoA C-acyltransferase(decarboxylating, oxoacyl- and enoyl-reducing), EC 2.3.1.85, 2.3.1.86
   H+ + NADH + (2E)-Dodecenoyl-[acp] => NAD + Dodecanoyl-ACP  (cytosol)
   Genes: CP102288_1_2608 or CP102288_1_2674

2. dodecanoyl-[acyl-carrier-protein]:malonyl-[acyl-carrier-protein] C-acyltransferase (decarboxylating), EC 2.3.1.180
   H+ + Dodecanoyl-ACP + Malonyl-acyl-carrierprotein- => CO2 + 3-oxotetradecanoyl-acp + ACP  (cytosol)
   Genes: CP102288_1_1806 or CP102288_1_2353 or CP102288_1_2608 or CP102288_1_2674

3. (3R)-3-Hydroxytetradecanoyl-[acyl-carrier-protein]:NADP+ oxidoreductase, EC 2.3.1.85, 2.3.1.86
   NADP + HMA <=> H+ + NADPH + 3-oxotetradecanoyl-acp  (cytosol)
   Genes: CP102288_1_2608 or CP102288_1_2674 or CP102288_1_45

4. (3R)-3-Hydroxybutanoyl-[acyl-carrier-protein] hydro-lyase, EC 4.2.1.59
   (R)-3-Hydroxybutanoyl-[acyl-carrier protein] => H2O + But-2-enoyl-[acyl-carrier protein]  (cytosol)
   Genes: CP102288_1_1540

5. Butyryl-[acyl-carrier protein]:malonyl-CoA C-acyltransferase(decarboxylating, oxoacyl- and enoyl-reducing), EC 2.3.1.85, 2.3.1.86
   H+ + NADH + But-2-enoyl-[acyl-carrier protein] => NAD + Butyryl-ACP  (cytosol)
   Genes: CP102288_1_2608 or CP102288_1_2674

6. butyryl-[acyl-carrier protein]:malonyl-[acyl-carrier-protein] C-acyltransferase (decarboxylating), EC 2.3.1.180
   H+ + Butyryl-ACP + Malonyl-acyl-carrierprotein- => CO2 + 3-Oxohexanoyl-[acp] + ACP  (cytosol)
   Genes: CP102288_1_1806 or CP102288_1_2353 or CP102288_1_2608 or CP102288_1_2674

7. (3R)-3-Hydroxyhexanoyl-[acyl-carrier-protein]:NADP+ oxidoreductase, EC 2.3.1.85, 2.3.1.86
   NADP + D-3-Hydroxyhexanoyl-[acp] <=> H+ + NADPH + 3-Oxohexanoyl-[acp]  (cytosol)
   Genes: CP102288_1_2608 or CP102288_1_2674 or CP102288_1_45

8. 3-hydroxyacyl-[acyl-carrier-protein] dehydratase (n-C4:0), EC 4.2.1.59
   (R)-3-Hydroxyacyl-[acyl-carrier protein] <=> H2O + But-2-enoyl-[acyl-carrier protein]  (cytosol)
   Genes: CP102288_1_1540

9. (3R)-3-Hydroxybutanoyl-[acyl-carrier-protein] hydro-lyase, EC 4.2.1.59
   D-3-Hydroxyhexanoyl-[acp] <=> H2O + (2E)-Hexenoyl-[acp]  (cytosol)
   Genes: CP102288_1_1540 or CP102288_1_2608 or CP102288_1_2674

10. Hexanoyl-[acyl-carrier protein]:malonyl-CoA C-acyltransferase(decarboxylating, oxoacyl- and enoyl-reducing), EC 2.3.1.85, 2.3.1.86
   H+ + NADH + (2E)-Hexenoyl-[acp] => NAD + Hexanoyl-ACP  (cytosol)
   Genes: CP102288_1_2608 or CP102288_1_2674

11. hexanoyl-[acyl-carrier protein]:malonyl-[acyl-carrier-protein] C-acyltransferase (decarboxylating), EC 2.3.1.180
   H+ + Hexanoyl-ACP + Malonyl-acyl-carrierprotein- => CO2 + 3-oxooctanoyl-acp + ACP  (cytosol)
   Genes: CP102288_1_1806 or CP102288_1_2353 or CP102288_1_2608 or CP102288_1_2674

12. (3R)-3-Hydroxyoctanoyl-[acyl-carrier-protein]:NADP+ oxidoreductase, EC 2.3.1.85, 2.3.1.86
   NADP + (R)-3-Hydroxyoctanoyl-[acyl-carrier protein] <=> H+ + NADPH + 3-oxooctanoyl-acp  (cytosol)
   Genes: CP102288_1_2608 or CP102288_1_2674 or CP102288_1_45

13. (3R)-3-Hydroxypalmitoyl-[acyl-carrier-protein] hydro-lyase, EC 4.2.1.59
   R-3-hydroxypalmitoyl-acyl-carrierprotein- <=> H2O + (2E)-Hexadecenoyl-[acp]  (cytosol)
   Genes: CP102288_1_1540 or CP102288_1_2608 or CP102288_1_2674

14. Hexadecanoyl-[acyl-carrier protein]:malonyl-CoA C-acyltransferase(decarboxylating, oxoacyl- and enoyl-reducing), EC 2.3.1.85, 2.3.1.86
   H+ + NADH + (2E)-Hexadecenoyl-[acp] => NAD + hexadecanoyl-acp  (cytosol)
   Genes: CP102288_1_2608 or CP102288_1_2674

15. trans hexadecenoyl-[acp] reductase, EC 1.3.1.9
   H+ + NADH + (2E)-Hexadecenoyl-[acp] => NAD + Palmitoyl-ACP  (cytosol)

16. 3-oxoacyl-[acyl-carrier-protein] synthase (n-C18:0), EC 2.3.1.179, 2.3.1.41
   H+ + Malonyl-acyl-carrierprotein- + Palmitoyl-ACP => CO2 + ACP + 3-Oxooctadecanoyl-[acyl-carrier protein]  (cytosol)
   Genes: CP102288_1_2353

17. 3-oxoacyl-[acyl-carrier-protein] reductase (n-C18:0), EC 1.1.1.100
   H+ + NADPH + 3-Oxooctadecanoyl-[acyl-carrier protein] <=> NADP + R-3-Hydroxyoctadecanoyl-acyl-carrierprotein-  (cytosol)
   Genes: CP102288_1_45

18. 3-hydroxyacyl-[acyl-carrier-protein] dehydratase (n-C18:0), EC 4.2.1.59
   R-3-Hydroxyoctadecanoyl-acyl-carrierprotein- => H2O + trans-octadec-2-enoyl-[acyl-carrier protein]  (cytosol)
   Genes: CP102288_1_1540

19. (3R)-3-Hydroxybutanoyl-[acyl-carrier-protein] hydro-lyase, EC 4.2.1.59
   (R)-3-Hydroxyoctanoyl-[acyl-carrier protein] => H2O + (2E)-Octenoyl-[acp]  (cytosol)
   Genes: CP102288_1_1540 or CP102288_1_2608 or CP102288_1_2674

20. Octanoyl-[acyl-carrier protein]:malonyl-CoA C-acyltransferase(decarboxylating, oxoacyl- and enoyl-reducing), EC 2.3.1.85, 2.3.1.86
   H+ + NADH + (2E)-Octenoyl-[acp] => NAD + Octanoyl-ACP  (cytosol)
   Genes: CP102288_1_2608 or CP102288_1_2674

21. Octanoyl-[acyl-carrier protein]:malonyl-[acyl-carrier-protein] C-acyltransferase (decarboxylating), EC 2.3.1.180
   H+ + Octanoyl-ACP + Malonyl-acyl-carrierprotein- => CO2 + 3-oxodecanoyl-acp + ACP  (cytosol)
   Genes: CP102288_1_1806 or CP102288_1_2353 or CP102288_1_2608 or CP102288_1_2674

22. (3R)-3-Hydroxydecanoyl-[acyl-carrier-protein]:NADP+ oxidoreductase, EC 2.3.1.85, 2.3.1.86
   H+ + NADPH + 3-oxodecanoyl-acp => NADP + (R)-3-Hydroxydecanoyl-[acyl-carrier protein]  (cytosol)
   Genes: CP102288_1_2608 or CP102288_1_2674 or CP102288_1_45

23. (3R)-3-Hydroxybutanoyl-[acyl-carrier-protein] hydro-lyase, EC 4.2.1.59
   (R)-3-Hydroxydecanoyl-[acyl-carrier protein] <=> H2O + (2E)-Decenoyl-[acp]  (cytosol)
   Genes: CP102288_1_1540 or CP102288_1_2608 or CP102288_1_2674

24. Decanoyl-[acyl-carrier protein]:malonyl-CoA C-acyltransferase(decarboxylating, oxoacyl- and enoyl-reducing), EC 2.3.1.85, 2.3.1.86
   H+ + NADH + (2E)-Decenoyl-[acp] => NAD + Decanoyl-ACP  (cytosol)
   Genes: CP102288_1_2608 or CP102288_1_2674

25. Decanoyl-[acyl-carrier protein]:malonyl-[acyl-carrier-protein] C-acyltransferase (decarboxylating), EC 2.3.1.180
   H+ + Decanoyl-ACP + Malonyl-acyl-carrierprotein- => CO2 + 3-oxododecanoyl-acp + ACP  (cytosol)
   Genes: CP102288_1_1806 or CP102288_1_2353 or CP102288_1_2608 or CP102288_1_2674

26. (3R)-3-Hydroxydodecanoyl-[acyl-carrier-protein]:NADP+ oxidoreductase, EC 2.3.1.85, 2.3.1.86
   NADP + D-3-Hydroxydodecanoyl-[acp] <=> H+ + NADPH + 3-oxododecanoyl-acp  (cytosol)
   Genes: CP102288_1_2608 or CP102288_1_2674 or CP102288_1_45

27. (3R)-3-Hydroxypalmitoyl-[acyl-carrier-protein] hydro-lyase, EC 4.2.1.59
   HMA <=> H2O + (2E)-Tetradecenoyl-[acp]  (cytosol)
   Genes: CP102288_1_1540 or CP102288_1_2608 or CP102288_1_2674

28. Tetradecanoyl-[acyl-carrier protein]:malonyl-CoA C-acyltransferase(decarboxylating, oxoacyl- and enoyl-reducing), EC 2.3.1.85, 2.3.1.86
   H+ + NADH + (2E)-Tetradecenoyl-[acp] => NAD + Myristoyl-ACP  (cytosol)
   Genes: CP102288_1_2608 or CP102288_1_2674

29. Tetradecanoyl-[acyl-carrier protein]:malonyl-[acyl-carrier-protein] C-acyltransferase (decarboxylating), EC 2.3.1.180
   H+ + Myristoyl-ACP + Malonyl-acyl-carrierprotein- => CO2 + 3-oxohexadecanoyl-acp + ACP  (cytosol)
   Genes: CP102288_1_1806 or CP102288_1_2353 or CP102288_1_2608 or CP102288_1_2674

30. (3R)-3-Hydroxypalmitoyl-[acyl-carrier-protein]:NADP+ oxidoreductase, EC 2.3.1.85, 2.3.1.86
   NADP + R-3-hydroxypalmitoyl-acyl-carrierprotein- <=> H+ + NADPH + 3-oxohexadecanoyl-acp  (cytosol)
   Genes: CP102288_1_2608 or CP102288_1_2674 or CP102288_1_45

31. (3R)-3-Hydroxybutanoyl-[acyl-carrier protein]:NADP+ oxidoreductase, EC 2.3.1.85, 2.3.1.86
   NADP + (R)-3-Hydroxybutanoyl-[acyl-carrier protein] <=> H+ + NADPH + Acetoacetyl-ACP  (cytosol)
   Genes: CP102288_1_2608 or CP102288_1_2674 or CP102288_1_45

32. Acyl-[acyl-carrier-protein]:malonyl-[acyl-carrier-protein] C-acyltransferase (decarboxylating), EC 2.3.1.180
   H+ + Malonyl-acyl-carrierprotein- + Acetyl-ACP => CO2 + Acetoacetyl-ACP + ACP  (cytosol)
   Genes: CP102288_1_1806 or CP102288_1_2353 or CP102288_1_2608 or CP102288_1_2674

33. 4-methyl-3-oxo-hexanoyl-ACP:NADP+ oxidoreductase, EC 1.1.1.100
   H+ + NADPH + 4-methyl-3-oxo-hexanoyl-ACP <=> NADP + 4-methyl-3-hydroxy-hexanoyl-ACP  (cytosol)
   Genes: CP102288_1_45

34. 6-methyl-3-oxo-octanoyl-ACP:NADP+ oxidoreductase, EC 1.1.1.100
   H+ + NADPH + 6-methyl-3-oxo-octanoyl-ACP <=> NADP + 6-methyl-3-hydroxy-octanoyl-ACP  (cytosol)
   Genes: CP102288_1_45

35. 8-methyl-3-oxo-decanoyl-ACP:NADP+ oxidoreductase, EC 1.1.1.100
   H+ + NADPH + 8-methyl-3-oxo-decanoyl-ACP <=> NADP + 8-methyl-3-hydroxy-decanoyl-ACP  (cytosol)
   Genes: CP102288_1_45

36. 10-methyl-3-oxo-dodecanoyl-ACP:NADP+ oxidoreductase, EC 1.1.1.100
   H+ + NADPH + 10-methyl-3-oxo-dodecanoyl-ACP <=> NADP + 10-methyl-3-hydroxy-dodecanoyl-ACP  (cytosol)
   Genes: CP102288_1_45

37. 12-methyl-3-oxo-tetra-decanoyl-ACP:NADP+ oxidoreductase, EC 1.1.1.100
   H+ + NADPH + 12-methyl-3-oxo-tetra-decanoyl-ACP <=> NADP + 12-methyl-3-hydroxy-tetra-decanoyl-ACP  (cytosol)
   Genes: CP102288_1_45

38. 14-methyl-3-oxo-hexa-decanoyl-ACP:NADP+ oxidoreductase, EC 1.1.1.100
   H+ + NADPH + 14-methyl-3-oxo-hexa-decanoyl-ACP <=> NADP + 14-methyl-3-hydroxy-hexa-decanoyl-ACP  (cytosol)
   Genes: CP102288_1_45

39. 5-methyl-3-oxo-hexanoyl-ACP:NADP+ oxidoreductase, EC 1.1.1.100
   H+ + NADPH + 5-methyl-3-oxo-hexanoyl-ACP <=> NADP + 5-methyl-3-hydroxy-hexanoyl-ACP  (cytosol)
   Genes: CP102288_1_45

40. 7-methyl-3-oxo-octanoyl-ACP:NADP+ oxidoreductase, EC 1.1.1.100
   H+ + NADPH + 7-methyl-3-oxo-octanoyl-ACP <=> NADP + 7-methyl-3-hydroxy-octanoyl-ACP  (cytosol)
   Genes: CP102288_1_45

41. 9-methyl-3-oxo-decanoyl-ACP:NADP+ oxidoreductase, EC 1.1.1.100
   H+ + NADPH + 9-methyl-3-oxo-decanoyl-ACP <=> NADP + 9-methyl-3-hydroxy-decanoyl-ACP  (cytosol)
   Genes: CP102288_1_45

42. 11-methyl-3-oxo-dodecanoyl-ACP:NADP+ oxidoreductase, EC 1.1.1.100
   H+ + NADPH + 11-methyl-3-oxo-dodecanoyl-ACP <=> NADP + 11-methyl-3-hydroxy-dodecanoyl-ACP  (cytosol)
   Genes: CP102288_1_45

43. 13-methyl-3-oxo-tetra-decanoyl-ACP:NADP+ oxidoreductase, EC 1.1.1.100
   H+ + NADPH + 13-methyl-3-oxo-tetra-decanoyl-ACP <=> NADP + 13-methyl-3-hydroxy-tetra-decanoyl-ACP  (cytosol)
   Genes: CP102288_1_45

44. 15-methyl-3-oxo-hexa-decanoyl-ACP:NADP+ oxidoreductase, EC 1.1.1.100
   H+ + NADPH + 15-methyl-3-oxo-hexa-decanoyl-ACP <=> NADP + 15-methyl-3-hydroxy-hexa-decanoyl-ACP  (cytosol)
   Genes: CP102288_1_45

45. 4-methyl-3-oxo-pentanoyl-ACP:NADP+ oxidoreductase, EC 1.1.1.100
   H+ + NADPH + 4-methyl-3-oxo-pentanoyl-ACP <=> NADP + 4-methyl-3-hydroxy-pentanoyl-ACP  (cytosol)
   Genes: CP102288_1_45

46. 6-methyl-3-oxo-heptanoyl-ACP:NADP+ oxidoreductase, EC 1.1.1.100
   H+ + NADPH + 6-methyl-3-oxo-heptanoyl-ACP <=> NADP + 6-methyl-3-hydroxy-heptanoyl-ACP  (cytosol)
   Genes: CP102288_1_45

47. 8-methyl-3-oxo-nonanoyl-ACP:NADP+ oxidoreductase, EC 1.1.1.100
   H+ + NADPH + 8-methyl-3-oxo-nonanoyl-ACP <=> NADP + 8-methyl-3-hydroxy-nonanoyl-ACP  (cytosol)
   Genes: CP102288_1_45

48. 10-methyl-3-oxo-undecanoyl-ACP:NADP+ oxidoreductase, EC 1.1.1.100
   H+ + NADPH + 10-methyl-3-oxo-undecanoyl-ACP <=> NADP + 10-methyl-3-hydroxy-undecanoyl-ACP  (cytosol)
   Genes: CP102288_1_45

49. 12-methyl-3-oxo-tridecanoyl-ACP:NADP+ oxidoreductase, EC 1.1.1.100
   H+ + NADPH + 12-methyl-3-oxo-tridecanoyl-ACP <=> NADP + 12-methyl-3-hydroxy-tridecanoyl-ACP  (cytosol)
   Genes: CP102288_1_45

50. 14-methyl-3-oxo-pentadecanoyl-ACP:NADP+ oxidoreductase, EC 1.1.1.100
   H+ + NADPH + 14-methyl-3-oxo-pentadecanoyl-ACP <=> NADP + 14-methyl-3-hydroxy-pentadecanoyl-ACP  (cytosol)
   Genes: CP102288_1_45

51. 3-Hydroxyoctodecanoyl-ACP:NADP+ oxidoreductase, EC 1.1.1.100
   H+ + NADPH + 3-Oxooctodecanoyl-ACP <=> NADP + 3-Hydroxyoctodecanoyl-ACP  (cytosol)
   Genes: CP102288_1_45

52. acyl-[acyl-carrier-protein]:NAD+ oxidoreductase, EC 1.3.1.9
   H+ + NADH + trans-2,3-Dehydroacyl-[acyl-carrier protein] => NAD + Acyl-[acyl-carrier protein]  (cytosol)

53. (3R)-3-Hydroxypalmitoyl-[acyl-carrier protein] hydro-lyase, EC 4.2.1.59
   R-3-hydroxypalmitoyl-acyl-carrierprotein- <=> H2O + 2-Hexadecenoyl-[acyl-carrier protein]  (cytosol)
   Genes: CP102288_1_1540

54. rxn07579, EC 1.3.1.9
   H+ + NADH + (2E)-Octadecenoyl-[acp] => NAD + Stearoyl-[acyl-carrier protein]  (cytosol)

55. 3-oxoacyl-[acyl-carrier-protein] synthase (n-C12:1), EC 2.3.1.179, 2.3.1.41
   H+ + Malonyl-acyl-carrierprotein- + cis-dec-3-enoyl-[acyl-carrier protein] => CO2 + ACP + 3-oxo-cis-dodec-5-enoyl-[acyl-carrier protein]  (cytosol)
   Genes: CP102288_1_2353

56. 3-oxoacyl-[acyl-carrier-protein] reductase (n-C12:1), EC 1.1.1.100
   H+ + NADPH + 3-oxo-cis-dodec-5-enoyl-[acyl-carrier protein] <=> NADP + (R)-3-hydroxy-cis-dodec-5-enoyl-[acyl-carrier protein]  (cytosol)
   Genes: CP102288_1_45

57. 3-hydroxyacyl-[acyl-carrier-protein] dehydratase (n-C12:1), EC 4.2.1.59
   (R)-3-hydroxy-cis-dodec-5-enoyl-[acyl-carrier protein] => H2O + trans-3-cis-5-dodecenoyl-[acyl-carrier protein]  (cytosol)
   Genes: CP102288_1_1540

58. enoyl-[acyl-carrier-protein] reductase (NADH) (n-C12:1), EC 1.3.1.9
   H+ + NADH + trans-3-cis-5-dodecenoyl-[acyl-carrier protein] <=> NAD + cis-dodec-5-enoyl-[acyl-carrier protein]  (cytosol)

59. 3-oxoacyl-[acyl-carrier-protein] synthase (n-C14:1), EC 2.3.1.179, 2.3.1.41
   H+ + Malonyl-acyl-carrierprotein- + cis-dodec-5-enoyl-[acyl-carrier protein] => CO2 + ACP + 3-oxo-cis-myristol-7-eoyl-[acyl-carrier protein]  (cytosol)
   Genes: CP102288_1_2353

60. 3-oxoacyl-[acyl-carrier-protein] reductase (n-C14:1), EC 1.1.1.100
   H+ + NADPH + 3-oxo-cis-myristol-7-eoyl-[acyl-carrier protein] <=> NADP + (R)-3-hydroxy-cis-myristol-7-eoyl-[acyl-carrier protein]  (cytosol)
   Genes: CP102288_1_45

61. 3-hydroxyacyl-[acyl-carrier-protein] dehydratase (n-C14:1), EC 4.2.1.59
   (R)-3-hydroxy-cis-myristol-7-eoyl-[acyl-carrier protein] => H2O + trans-3-cis-7-myristoleoyl-[acyl-carrier protein]  (cytosol)
   Genes: CP102288_1_1540

62. enoyl-[acyl-carrier-protein] reductase (NADH) (n-C14:1), EC 1.3.1.9
   H+ + NADH + trans-3-cis-7-myristoleoyl-[acyl-carrier protein] <=> NAD + Tetradecenoyl-ACP  (cytosol)

63. 3-oxoacyl-[acyl-carrier-protein] synthase (n-C16:1), EC 2.3.1.179, 2.3.1.41
   H+ + Malonyl-acyl-carrierprotein- + Tetradecenoyl-ACP => CO2 + ACP + 3-oxo-cis-palm-9-eoyl-[acyl-carrier protein]  (cytosol)
   Genes: CP102288_1_2353

64. 3-oxoacyl-[acyl-carrier-protein] reductase (n-C16:1), EC 1.1.1.100
   H+ + NADPH + 3-oxo-cis-palm-9-eoyl-[acyl-carrier protein] <=> NADP + (R)-3-hydroxy-cis-palm-9-eoyl-[acyl-carrier protein]  (cytosol)
   Genes: CP102288_1_45

65. 3-hydroxyacyl-[acyl-carrier-protein] dehydratase (n-C16:1), EC 4.2.1.59
   (R)-3-hydroxy-cis-palm-9-eoyl-[acyl-carrier protein] => H2O + trans-3-cis-9-palmitoleoyl-[acyl-carrier protein]  (cytosol)
   Genes: CP102288_1_1540

66. enoyl-[acyl-carrier-protein] reductase (NADH) (n-C16:1), EC 1.3.1.9
   H+ + NADH + trans-3-cis-9-palmitoleoyl-[acyl-carrier protein] <=> NAD + Hexadecenoyl-ACP  (cytosol)

67. 3-oxoacyl-[acyl-carrier-protein] synthase (n-C18:1), EC 2.3.1.179, 2.3.1.41
   H+ + Malonyl-acyl-carrierprotein- + Hexadecenoyl-ACP => CO2 + ACP + 3-oxo-cis-vacc-11-enoyl-[acyl-carrier protein]  (cytosol)
   Genes: CP102288_1_2353

68. 3-oxoacyl-[acyl-carrier-protein] reductase (n-C18:1), EC 1.1.1.100
   H+ + NADPH + 3-oxo-cis-vacc-11-enoyl-[acyl-carrier protein] <=> NADP + (R)-3-hydroxy-cis-vacc-11-enoyl-[acyl-carrier protein]  (cytosol)
   Genes: CP102288_1_45

69. 3-hydroxyacyl-[acyl-carrier-protein] dehydratase (n-C18:1), EC 4.2.1.59
   (R)-3-hydroxy-cis-vacc-11-enoyl-[acyl-carrier protein] => H2O + trans-3-cis-11-vacceoyl-[acyl-carrier protein]  (cytosol)
   Genes: CP102288_1_1540

70. enoyl-[acyl-carrier-protein] reductase (NADH) (n-C18:1), EC 1.3.1.9
   H+ + NADH + trans-3-cis-11-vacceoyl-[acyl-carrier protein] <=> NAD + Octadecenoyl-ACP  (cytosol)

71. b-ketoacyl synthetase (Iso-C14:0), EC 2.3.1.179, 2.3.1.41
   12 H+ + 8 NADPH + 4 Malonyl-acyl-carrierprotein- + Iso-C6:0 ACP => 4 CO2 + 4 H2O + 8 NADP + 4 ACP + Iso-C14:0 ACP  (cytosol)
   Genes: CP102288_1_2353

72. b-ketoacyl synthetase (Iso-C15:0), EC 2.3.1.179, 2.3.1.41
   12 H+ + 8 NADPH + 4 Malonyl-acyl-carrierprotein- + Iso-C7:0 ACP => 4 CO2 + 4 H2O + 8 NADP + 4 ACP + iso-C15:0 ACP  (cytosol)
   Genes: CP102288_1_2353

73. b-ketoacyl synthetase (C15:0), EC 2.3.1.179, 2.3.1.41
   15 H+ + 10 NADPH + 5 Malonyl-acyl-carrierprotein- + Fatty Acid (n-C5:0 ACP) => 5 CO2 + 5 H2O + 10 NADP + 5 ACP + pentadecanoyl-ACP (n-C15:0ACP)  (cytosol)
   Genes: CP102288_1_2353

74. b-ketoacyl synthetase (Iso-C16:0), EC 2.3.1.179, 2.3.1.41
   15 H+ + 10 NADPH + 5 Malonyl-acyl-carrierprotein- + Iso-C6:0 ACP => 5 CO2 + 5 H2O + 10 NADP + 5 ACP + Iso-C16:0 ACP  (cytosol)
   Genes: CP102288_1_2353

75. b-ketoacyl synthetase (C17:0), EC 2.3.1.179, 2.3.1.41
   18 H+ + 12 NADPH + 6 Malonyl-acyl-carrierprotein- + Fatty Acid (n-C5:0 ACP) => 6 CO2 + 6 H2O + 12 NADP + 6 ACP + heptadecanoyl-ACP (n-C17:0ACP)  (cytosol)
   Genes: CP102288_1_2353

Genes: CP102288_1_2608, CP102288_1_2674, CP102288_1_1540, CP102288_1_45, CP102288_1_1806, CP102288_1_2353